Pathway: Vitamin B6 metabolism - Streptococcus pyogenes HSC5 (serotype M14)
KEGG pathway spyh00750
Organism: Streptococcus pyogenes HSC5 (serotype M14) (Prokaryotes > Bacteria > Bacilli > Streptococcus)
Genes are placed on KEGG's reference pathway by orthology. The organism may not use every step.
Only part of this genome's gene assignments is listed here.
Class: Metabolism > Metabolism of cofactors and vitamins

[Reactions]
Pyridoxal => Pyridoxal phosphate. ATP + Pyridoxal <=> ADP + Pyridoxal phosphate (R00174, EC 2.7.1.35). Catalysed by pyridoxine kinase: L897_08080.
Pyridoxine => Pyridoxine phosphate. ATP + Pyridoxine <=> ADP + Pyridoxine phosphate (R01909, EC 2.7.1.35). Catalysed by pyridoxine kinase: L897_08080.
Pyridoxamine => Pyridoxamine phosphate. ATP + Pyridoxamine <=> ADP + Pyridoxamine phosphate (R02493, EC 2.7.1.35). Catalysed by pyridoxine kinase: L897_08080.
